One subsystem of JCP8151B.KEGGprot (emmamglass/reconstructor), a genome-scale metabolic model of an organism or community that the file does not name: 16 reactions and 18 genes.
The model file names no subsystems; reactions are grouped by the subsystem or pathway that their identifiers have in BiGG, VMH, KEGG or MetaCyc, so a group may be only a fragment of its pathway.
The model names genes by KEGG entries, such as gvg:HMPREF0421_21032. These are probably homologs, not this organism's own genes.

- L-Serine + Acetyl-CoA <=> CoA + O-Acetyl-L-serine in the cytosol. Serine Acetyltransferase (EC 2.3.1.30), encoded by gvg:HMPREF0421_21032 or mpl:Mpal_1220.
- H2S + O-Acetyl-L-serine => Acetate + L-Cysteine in the cytosol. Cysteine Synthase (EC 2.5.1.47, 2.5.1.65), encoded by pfla:Pflav_073950 or gvg:HMPREF0421_21031.
- L-Glutamate + Mercaptopyruvate <=> 2-Oxoglutarate + L-Cysteine in the cytosol. CGT (EC 2.6.1.1, 2.6.1.3), encoded by gvg:HMPREF0421_20325.
- L-Cysteate + 2-Oxoglutarate <=> 3-Sulfopyruvate + L-Glutamate in the cytosol. L-Cysteate:2-oxoglutarate aminotransferase (EC 2.6.1.1), encoded by gvg:HMPREF0421_20325.
- 3-Sulfinoalanine + 2-Oxoglutarate <=> 3-Sulfinopyruvate + L-Glutamate in the cytosol. 3-Sulfino-L-Alanine:2-Oxoglutarate Aminotransferase (EC 2.6.1.1), encoded by gvg:HMPREF0421_20325.
- 3-Mercaptolactate + NAD <=> Mercaptopyruvate + NADH + H+ in the cytosol. 3-Mercaptolactate:NAD+ oxidoreductase (EC 1.1.1.27), encoded by gvg:HMPREF0421_20527 or gva:HMPREF0424_0663.
- 5-Methylthioadenosine + H2O <=> 5-Methylthio-D-ribose + Adenine in the cytosol. 5'-methylthioadenosine nucleosidase (EC 3.2.2.16, 3.2.2.9), encoded by gvh:HMPREF9231_1204 or gvg:HMPREF0421_20379.
- H2O + S-Adenosyl-homocysteine <=> S-Ribosylhomocysteine + Adenine in the cytosol. S-Adenosyl-L-homocysteine homocysteinylribohydrolase (EC 3.2.2.9), encoded by gvh:HMPREF9231_1204 or gvg:HMPREF0421_20379.
- S-Ribosylhomocysteine => N-(3-Oxododecanoyl)homoserine lactone + Homocysteine in the cytosol. S-(5-deoxy-D-ribos-5-yl)-L-homocysteine homocysteine-lyase[(4S)-4,5-dihydroxypentan-2,3-dione-forming] (EC 4.4.1.21), encoded by gvg:HMPREF0421_20913.
- Homocysteine + 5-Methyltetrahydrofolate <=> L-Methionine + Tetrahydrofolate in the cytosol. 5-Methyltetrahydrofolate:L-homocysteine S-methyltransferase (EC 2.1.1.13), encoded by daa:AKL17_2636.
- H2O + ATP + L-Methionine => Phosphate + PPi + S-Adenosyl-L-methionine + H+ in the cytosol. Methionine Adenosyltransferase (EC 2.5.1.6), encoded by gvh:HMPREF9231_0802.
- S-Adenosyl-L-methionine + DNA cytosine <=> S-Adenosyl-homocysteine + DNA 5-methylcytosine + H+ in the cytosol. DNA (cytosine-5-)-methyltransferase (EC 2.1.1.37), encoded by echg:FY206_05140 or plh:VT85_23895 or blau:DQQ01_14690.
- H2O + S-Adenosyl-homocysteine <=> Homocysteine + Adenosine in the cytosol. ADENOSYLHOMOCYSTEINASE-RXN (EC 3.3.1.1), encoded by gvh:HMPREF9231_1173.
- Homocysteine + 5-Methyltetrahydropteroyltri-L-glutamate => L-Methionine + Tetrahydropteroyltri-L-glutamate in the cytosol. 5-Methyltetrahydropteroyltriglutamate---Homocysteine S-Methyltransferase (EC 2.1.1.14), encoded by gvh:HMPREF9231_0819.
- L-Serine <=> Dehydroalanine + H2O in the cytosol. L-Serine hydro-lyase (deaminating) (EC 4.3.1.17), encoded by gvg:HMPREF0421_20456.
- (2R)-2-azaniumyl-4-{[(2R)-2-azaniumyl-2-carboxylatoethyl]sulfanyl}butanoate + H2O => NH3 + Pyruvate + Homocysteine in the cytosol. L-Cystathionine L-Homocysteine-Lyase (Deaminating; Pyruvate-Forming) (EC 4.4.1.8), no gene assigned.

Genes: pfla:Pflav_073950, gvg:HMPREF0421_21031, gvg:HMPREF0421_21032, mpl:Mpal_1220, gvg:HMPREF0421_20527, gva:HMPREF0424_0663, echg:FY206_05140, plh:VT85_23895, blau:DQQ01_14690, gvg:HMPREF0421_20325, gvh:HMPREF9231_1204, gvg:HMPREF0421_20379, gvg:HMPREF0421_20913, gvg:HMPREF0421_20456, daa:AKL17_2636, gvh:HMPREF9231_1173, gvh:HMPREF9231_0819, gvh:HMPREF9231_0802

Subsystem: Cysteine and methionine metabolism